Path2Models BMID000000140540: Xylene degradation
Organism: Alkalilimnicola ehrlichei (strain MLHE-1)
5 reactions and 7 genes.
The model assigns no subsystems; reactions are grouped by the KEGG pathway of their KEGG reaction, so a group may be only a fragment of its pathway. Arrows are two-way because the pipeline did not curate directions.

1. R02601, EC 4.2.1.-, 4.2.1.80
   H2O + 2-Hydroxy-2,4-pentadienoate ⇌ 4-hydroxy-2-oxopentanoate  (intracellular)
   Genes: Mlg_2460 or MetaCyc_GHAX_2512_MONOMER

2. 4-hydroxy-2-oxopentanoate pyruvate-lyase (acetaldehyde-forming), EC 4.1.3.39
   pyruvate + acetaldehyde ⇌ 4-hydroxy-2-oxopentanoate  (intracellular)
   Genes: Mlg_2462 or MetaCyc_GHAX_2514_MONOMER

3. acetaldehyde:NAD+ oxidoreductase (CoA-acetylating), EC 1.2.1.10
   H(+) + NADH(2-) + acetyl-CoA(4-) ⇌ CoA + acetaldehyde + NAD(+)  (intracellular)
   Genes: Mlg_2461 or MetaCyc_GHAX_2413_MONOMER or MetaCyc_GHAX_2513_MONOMER

4. R05297, EC 4.2.1.132, 4.2.1.80
   2-Hydroxy-cis-hex-2,4-dienoate + H2O ⇌ 4-hydroxy-2-oxohexanoate  (intracellular)
   Genes: Mlg_2460 or MetaCyc_GHAX_2512_MONOMER

5. R05298, EC 4.1.3.-, 4.1.3.39
   pyruvate + propanal ⇌ 4-hydroxy-2-oxohexanoate  (intracellular)
   Genes: Mlg_2462 or MetaCyc_GHAX_2514_MONOMER